One subsystem of AGORA2 Lactobacillus oris F0423, a genome-scale metabolic model of Lactobacillus oris F0423, version 2.01: 14 reactions and 26 genes.
Reactions are grouped by the subsystem they have in other AGORA2 strains.

reaction | equation | compartment | EC | gene rule | PMID
acetoin dehydrogenase | (R)-Acetoin + Nicotinamide adenine dinucleotide => Diacetyl + proton + Nicotinamide adenine dinucleotide - reduced | cytoplasm | 1.1.1.5 | g.28499.CDS.1652 or g.28499.CDS.387 | -
alcohol dehydrogenase (glycerol) | D-Glyceraldehyde + proton + Nicotinamide adenine dinucleotide - reduced <=> Glycerol + Nicotinamide adenine dinucleotide | cytoplasm | 1.1.1.1 | g.28499.CDS.1555 or g.28499.CDS.894 or g.28499.CDS.1981 or g.28499.CDS.333 or g.28499.CDS.13 or g.28499.CDS.1745 or g.28499.CDS.1566 | -
D-Lactate dehydrogenase irreversible | 2 Ferricytochrome c + D-lactate => 2 Ferrocytochrome C + 2 proton + Pyruvate | cytoplasm | 1.1.2.4, 1.1.2.5 | g.28499.CDS.961 or g.28499.CDS.1380 or g.28499.CDS.959 | -
D-Lactate Dehydrogenase | D-lactate + Nicotinamide adenine dinucleotide <=> proton + Nicotinamide adenine dinucleotide - reduced + Pyruvate | cytoplasm | 1.1.1.28 | g.28499.CDS.1380 or g.28499.CDS.959 or g.28499.CDS.961 or g.28499.CDS.959 or g.28499.CDS.1380 or g.28499.CDS.961 | -
S lactate acetaldehyde lyase formate forming | L-lactate => Acetaldehyde + Formate | cytoplasm | - | g.28499.CDS.706 or g.28499.CDS.873 | -
acetaldehyde dehydrogenase (acetylating) | Acetaldehyde + Coenzyme A + Nicotinamide adenine dinucleotide <=> Acetyl-CoA + proton + Nicotinamide adenine dinucleotide - reduced | cytoplasm | 1.2.1.10 | g.28499.CDS.1745 | -
Acetyl-CoA:carbon-dioxide ligase (ADP-forming) | Acetyl-CoA + Carboxybiotin-carboxyl-carrier protein => Holocarboxylase (biotin covalent bound to Lys residue of apoC) + Malonyl-CoA | cytoplasm | 6.4.1.2 | g.28499.CDS.1111 and g.28499.CDS.1291 | -
phosphotransacetylase | Acetyl-CoA + hydrogenphosphate <=> Acetyl phosphate + Coenzyme A | cytoplasm | 2.3.1.8 | g.28499.CDS.1385 | -
acetate kinase | Acetate + ATP <=> Acetyl phosphate + ADP | cytoplasm | 2.7.2.1 | g.28499.CDS.130 | -
acylphosphatase (2) | Acetyl phosphate + Water => Acetate + proton + hydrogenphosphate | cytoplasm | 3.6.1.7 | g.28499.CDS.1692 | -
D-lactate dehydrogenase | D-lactate + Ubiquinone-8 => Pyruvate + Ubiquinol-8 | cytoplasm | 1.1.2.4 | g.28499.CDS.1380 or g.28499.CDS.959 or g.28499.CDS.961 | -
L-Lactate dehydrogenase, irreversible | 2 Ferricytochrome c + L-lactate => 2 Ferrocytochrome C + 2 proton + Pyruvate | cytoplasm | - | g.28499.CDS.1413 or g.28499.CDS.1020 or g.28499.CDS.1737 or g.28499.CDS.415 or g.28499.CDS.1673 or g.28499.CDS.193 or g.28499.CDS.822 | -
L-Lactate dehydrogenase (ubiquinone) | L-lactate + Ubiquinone-8 => Pyruvate + Ubiquinol-8 | cytoplasm | 1.1.2.3 | g.28499.CDS.1673 or g.28499.CDS.193 or g.28499.CDS.822 or g.28499.CDS.1020 or g.28499.CDS.1413 or g.28499.CDS.1737 or g.28499.CDS.415 | -
L-Lactate dehydrogenase (menaquinone) | L-lactate + Menaquinone 8 => Menaquinol 8 + Pyruvate | cytoplasm | 1.1.2.3 | g.28499.CDS.822 or g.28499.CDS.1673 or g.28499.CDS.193 or g.28499.CDS.415 or g.28499.CDS.1737 or g.28499.CDS.1020 or g.28499.CDS.1413 | -

Genes: g.28499.CDS.1745, g.28499.CDS.1111, g.28499.CDS.1291, g.28499.CDS.130, g.28499.CDS.1652, g.28499.CDS.387, g.28499.CDS.1692, g.28499.CDS.1555, g.28499.CDS.894, g.28499.CDS.1981, g.28499.CDS.333, g.28499.CDS.13, g.28499.CDS.1566, g.28499.CDS.961, g.28499.CDS.1380, g.28499.CDS.959, g.28499.CDS.706, g.28499.CDS.873, g.28499.CDS.1413, g.28499.CDS.1020, g.28499.CDS.1737, g.28499.CDS.415, g.28499.CDS.1673, g.28499.CDS.193, g.28499.CDS.822, g.28499.CDS.1385

Subsystem: Pyruvate metabolism